Pathway: Citrate cycle (TCA cycle) - Methanococcus maripaludis X1
KEGG pathway mmd00020
Organism: Methanococcus maripaludis X1 (Prokaryotes > Archaea > Methanobacteriota > Methanococcus)
The steps and any description are KEGG's general ones. This genome's genes are matched to them by orthology.
Class: Metabolism > Carbohydrate metabolism

The citrate cycle (TCA cycle, Krebs cycle) is an important aerobic pathway for the final steps of the oxidation of carbohydrates and fatty acids. The cycle starts with acetyl-CoA, the activated form of acetate, derived from glycolysis and pyruvate oxidation for carbohydrates and from beta oxidation of fatty acids. The two-carbon acetyl group in acetyl-CoA is transferred to the four-carbon compound of oxaloacetate to form the six-carbon compound of citrate. In a series of reactions two carbons in citrate are oxidized to CO2 and the reaction pathway supplies NADH for use in the oxidative phosphorylation and other metabolic processes. The pathway also supplies important precursor metabolites including 2-oxoglutarate. At the end of the cycle the remaining four-carbon part is transformed back to oxaloacetate. According to the genome sequence data, many organisms seem to lack genes for the full cycle, but contain genes for specific segments.

[Citrate cycle, second carbon oxidation, 2-oxoglutarate => oxaloacetate (module M00011, partly present)]
(1) 2-Oxoglutarate + Enzyme N6-(lipoyl)lysine => [Dihydrolipoyllysine-residue succinyltransferase] S-succinyldihydrolipoyllysine. Reaction R00621 then R03316 or R01700. No gene is listed for this step.
(2) [Dihydrolipoyllysine-residue succinyltransferase] S-succinyldihydrolipoyllysine <=> Succinyl-CoA + Enzyme N6-(dihydrolipoyl)lysine. Reaction R02570. No gene is listed for this step.
(3) Enzyme N6-(dihydrolipoyl)lysine <=> Enzyme N6-(lipoyl)lysine. Enzyme N6-(dihydrolipoyl)lysine + NAD+ <=> Enzyme N6-(lipoyl)lysine + NADH + H+ (R07618, EC 1.8.1.4). Catalysed by dihydrolipoyl dehydrogenase: GYY_07485.
- Alternative to steps 1-2: 2-Oxoglutarate <=> Succinyl-CoA. 2 Reduced ferredoxin + Succinyl-CoA + CO2 + 2 H+ <=> 2 Oxidized ferredoxin + 2-Oxoglutarate + CoA (R01197, EC 1.2.7.11, 1.2.7.3). Catalysed by 2-oxoglutarate/2-oxoacid ferredoxin oxidoreductase subunit alpha: GYY_00015, GYY_01570; 2-oxoglutarate/2-oxoacid ferredoxin oxidoreductase subunit beta: GYY_01565, GYY_07405; 2-oxoglutarate ferredoxin oxidoreductase subunit delta: GYY_09295; 2-oxoglutarate ferredoxin oxidoreductase subunit gamma: GYY_07400.
(4) Succinyl-CoA <=> Succinate. ATP + Succinate + CoA <=> ADP + Orthophosphate + Succinyl-CoA (R00405, EC 6.2.1.5). Catalysed by succinyl-CoA synthetase alpha subunit: GYY_05600; succinyl-CoA synthetase beta subunit: GYY_06350.
(5) Succinate <=> Fumarate. Quinone + Succinate <=> Hydroquinone + Fumarate (R02164, EC 1.3.5.1). Catalysed by succinate dehydrogenase flavoprotein subunit: sdhA (GYY_07220).
(6) Fumarate <=> (S)-Malate. (S)-Malate <=> Fumarate + H2O (R01082, EC 4.2.1.2). Catalysed by fumarate hydratase subunit alpha: GYY_00660; fumarate hydratase subunit beta: GYY_08585.
(7) (S)-Malate <=> Oxaloacetate. (S)-Malate + NAD+ <=> Oxaloacetate + NADH + H+ (R00342, EC 1.1.1.37). Catalysed by malate dehydrogenase: GYY_03235.

[Further reactions]
- Pyruvate <=> Acetyl-CoA. 2 Reduced ferredoxin + Acetyl-CoA + CO2 + 2 H+ <=> 2 Oxidized ferredoxin + Pyruvate + CoA (R01196, EC 1.2.7.1, 1.2.7.11). Catalysed by pyruvate ferredoxin oxidoreductase alpha subunit: GYY_08365; pyruvate ferredoxin oxidoreductase beta subunit: GYY_08360; pyruvate ferredoxin oxidoreductase delta subunit: GYY_08370; pyruvate ferredoxin oxidoreductase gamma subunit: GYY_08375; 2-oxoglutarate/2-oxoacid ferredoxin oxidoreductase subunit alpha: GYY_00015, GYY_01570; 2-oxoglutarate/2-oxoacid ferredoxin oxidoreductase subunit beta: GYY_01565, GYY_07405.
- Pyruvate => Oxaloacetate. ATP + Pyruvate + HCO3- <=> ADP + Orthophosphate + Oxaloacetate (R00344, EC 6.4.1.1). Catalysed by pyruvate carboxylase subunit A: GYY_01750; pyruvate carboxylase subunit B: GYY_01745.

[Compounds on the reference map, across all species]
Pyruvate; Acetyl-CoA; 2-Oxoglutarate; Oxaloacetate; Succinate; Thiamin diphosphate; Phosphoenolpyruvate; Succinyl-CoA; Fumarate; (S)-Malate; Citrate; Isocitrate; cis-Aconitate; 2-(alpha-Hydroxyethyl)thiamine diphosphate; Oxalosuccinate; 3-Carboxy-1-hydroxypropyl-ThPP; Enzyme N6-(lipoyl)lysine; Enzyme N6-(dihydrolipoyl)lysine; [Dihydrolipoyllysine-residue succinyltransferase] S-succinyldihydrolipoyllysine; [Dihydrolipoyllysine-residue acetyltransferase] S-acetyldihydrolipoyllysine

[Modules complete in this genome]
- Pyruvate oxidation, pyruvate => acetyl-CoA (M00307)

[Related pathways]
- Glycolysis / Gluconeogenesis; Fatty acid degradation; Oxidative phosphorylation; Arginine biosynthesis; Alanine, aspartate and glutamate metabolism; Valine, leucine and isoleucine degradation; Tyrosine metabolism; D-Amino acid metabolism; Glyoxylate and dicarboxylate metabolism
